One subsystem of LF_bin_16_pep (JianfengLiu1/Biohydrogen_GEMs_iMeta), a genome-scale metabolic model of an organism or community that the file does not name: 3 reactions and 1 gene.
The model file names no subsystems; reactions are grouped by the subsystem or pathway that their identifiers have in BiGG, VMH, KEGG or MetaCyc, so a group may be only a fragment of its pathway.

- H+ + Nitrous oxide + NADH => H2O + Nitrogen + NAD+ in the cytosol. Nitrous oxide reductase (nadh) (EC 1.7.99.6), encoded by LF_bin_16_GM000266.
- 2 H+ [periplasm] + Nitrite [periplasm] + 3 Ubiquinol-8 [cytosol] => 2 H2O [periplasm] + Ammonium [periplasm] + 3 Ubiquinone-8 [cytosol]. Nitrite Reductase (Ubiquinole-8, periplasm), no gene assigned.
- 2 H+ [periplasm] + 3 Menaquinol 8 [cytosol] + Nitrite [periplasm] => 2 H2O [periplasm] + 3 Menaquinone 8 [cytosol] + Ammonium [periplasm]. Nitrite Reductase (Menaquinole-8, periplasm), no gene assigned.

Subsystem: Nitrogen metabolism